Path2Models BMID000000141922: One carbon pool by folate
Organism: Bifidobacterium breve (strain ACS-071-V-Sch8b)
20 reactions and 10 genes.
The model assigns no subsystems; reactions are grouped by the KEGG pathway of their KEGG reaction, so a group may be only a fragment of its pathway. Arrows are two-way because the pipeline did not curate directions.

reaction | equation | compartment | EC | gene rule | PMID
MNXR5095_i: 5,10-Methylenetetrahydrofolate:dUMP C-methyltransferase | (6R)-5,10-methylenetetrahydrofolate + dUMP <-> dTMP + dihydrofolate(2-) | intracellular | 2.1.1.45 | HMPREF9228_1614 | -
MNXR14705_i: 5,6,7,8-tetrahydrofolate:NAD+ oxidoreductase | H(+) + NADH(2-) + dihydrofolate(2-) <-> (6S)-5,6,7,8-tetrahydrofolate + NAD(+) | intracellular | 1.5.1.3 | HMPREF9228_1613 | -
MNXR14999_i: dihydrofolate:NAD+ oxidoreductase | H(+) + NADH(2-) + folate <-> dihydrofolate(2-) + NAD(+) | intracellular | 1.5.1.3 | HMPREF9228_1613 | -
MNXR1561_i: 5,6,7,8-tetrahydrofolate:NADP+ oxidoreductase | H(+) + dihydrofolate(2-) + NADPH <-> NADP(+) + (6S)-5,6,7,8-tetrahydrofolate | intracellular | 1.5.1.3 | HMPREF9228_1613 | -
MNXR2269_i: dihydrofolate:NADP+ oxidoreductase | H(+) + NADPH + folate <-> dihydrofolate(2-) + NADP(+) | intracellular | 1.5.1.3 | HMPREF9228_1613 | -
MNXR3645_i: 5-methyltetrahydrofolate:NADP+ oxidoreductase | H(+) + (6R)-5,10-methylenetetrahydrofolate + NADPH <-> 5-methyltetrahydrofolate(2-) + NADP(+) | intracellular | 1.5.1.20, 1.7.99.5 | HMPREF9228_0897 | -
MNXR3644_i: 5-methyltetrahydrofolate:NAD+ oxidoreductase | H(+) + NADH(2-) + (6R)-5,10-methylenetetrahydrofolate <-> 5-methyltetrahydrofolate(2-) + NAD(+) | intracellular | 1.5.1.20 | HMPREF9228_0897 | -
MNXR3495_i: 5-Methyltetrahydrofolate:L-homocysteine S-methyltransferase | L-methionine zwitterion + (6S)-5,6,7,8-tetrahydrofolate <-> homocysteine zwitterion + 5-methyltetrahydrofolate(2-) | intracellular | 2.1.1.13, 2.1.1.14 | HMPREF9228_0898 | -
MNXR8683_i: 5-methyltetrahydrofolate:ferredoxin oxidoreductase | 2 H(+) + 2 reduced ferredoxin + (6R)-5,10-methylenetetrahydrofolate <-> 2 oxidized ferredoxin + 5-methyltetrahydrofolate(2-) | intracellular | 1.5.7.1 | HMPREF9228_0897 | -
MNXR14706_i: 5,6,7,8-tetrahydrofolate:NAD+ oxidoreductase | 2 H(+) + 2 NADH(2-) + folate <-> (6S)-5,6,7,8-tetrahydrofolate + 2 NAD(+) | intracellular | 1.5.1.3 | HMPREF9228_1613 | -
MNXR3643_i: 5,10-methylenetetrahydrofolate:NAD+ oxidoreductase | (6R)-5,10-methylenetetrahydrofolate + NAD(+) <-> NADH(2-) + (6R)-5,10-methenyltetrahydrofolate | intracellular | 1.5.1.15, 1.5.1.5 | HMPREF9228_1106 | -
MNXR15637_i: R04326 | H2O + N(1)-(5-phospho-D-ribosyl)glycinamide(1-) + (6R)-5,10-methenyltetrahydrofolate <-> 2 H(+) + N(2)-formyl-N(1)-(5-phospho-D-ribosyl)glycinamide(2-) + (6S)-5,6,7,8-tetrahydrofolate | intracellular | 2.1.2.2 | HMPREF9228_1290 | -
MNXR2551_i: 10-Formyltetrahydrofolate:5'-phosphoribosylglycinamide formyltransferase | H(+) + N(2)-formyl-N(1)-(5-phospho-D-ribosyl)glycinamide(2-) + (6S)-5,6,7,8-tetrahydrofolate <-> 10-formyltetrahydrofolate(2-) + N(1)-(5-phospho-D-ribosyl)glycinamide(1-) | intracellular | 2.1.2.2 | HMPREF9228_1290 or HMPREF9228_0200 or HMPREF9228_0837 | -
MNXR588_i: 10-Formyltetrahydrofolate:5'-phosphoribosyl-5-amino-4-imidazolecarboxamide formyltransferase | 10-formyltetrahydrofolate(2-) + 5-amino-1-(5-phospho-D-ribosyl)imidazole-4-carboxamide(2-) <-> 5-formamido-1-(5-phospho-D-ribosyl)imidazole-4-carboxamide(2-) + (6S)-5,6,7,8-tetrahydrofolate | intracellular | 2.1.2.3 | HMPREF9228_0837 or HMPREF9228_0200 or HMPREF9228_1290 | -
MNXR55425_i: 10-Formyltetrahydrofolate:L-methionyl-tRNA N-formyltransferase | (6S)-5,6,7,8-tetrahydrofolate + N-formylmethionyl-tRNA(fMet) <-> 10-formyltetrahydrofolate(2-) + Met-tRNA(Met) | intracellular | 2.1.2.9 | HMPREF9228_0475 | -
MNXR3641_i: 5,10-Methenyltetrahydrofolate 5-hydrolase (decyclizing) | H2O + (6R)-5,10-methenyltetrahydrofolate <-> H(+) + 10-formyltetrahydrofolate(2-) | intracellular | 3.5.4.9, 6.3.4.3 | HMPREF9228_1106 | -
MNXR2319_i: Formate:tetrahydrofolate ligase (ADP-forming) | ATP + formate + (6S)-5,6,7,8-tetrahydrofolate <-> 10-formyltetrahydrofolate(2-) + ADP + phosphate | intracellular | 3.5.4.9, 6.3.4.3 | HMPREF9228_0200 or HMPREF9228_0837 or HMPREF9228_1290 | -
MNXR14707_i: 5,6,7,8-tetrahydrofolate:NADP+ oxidoreductase | 2 H(+) + 2 NADPH + folate <-> 2 NADP(+) + (6S)-5,6,7,8-tetrahydrofolate | intracellular | 1.5.1.3 | HMPREF9228_1613 | -
MNXR3642_i: 5,10-methylenetetrahydrofolate:NADP+ oxidoreductase | (6R)-5,10-methylenetetrahydrofolate + NADP(+) <-> (6R)-5,10-methenyltetrahydrofolate + NADPH | intracellular | 1.5.1.5 | HMPREF9228_1106 | -
MNXR55443_i: 5-Formyltetrahydrofolate cyclo-ligase (ADP-forming) | H(+) + ATP + 5-Formyltetrahydrofolate <-> H(+) + (6R)-5,10-methenyltetrahydrofolate + ADP + phosphate | intracellular | 6.3.3.2 | HMPREF9228_1736 | -

Genes: HMPREF9228_1290, HMPREF9228_0200, HMPREF9228_0837, HMPREF9228_1614, HMPREF9228_1613, HMPREF9228_0897, HMPREF9228_1106, HMPREF9228_1736, HMPREF9228_0475, HMPREF9228_0898